A KEGG organism pathway
Organism: Streptosporangium roseum (Prokaryotes > Bacteria > Actinomycetota > Streptosporangium) (part 2 of 3)
Projected from a reference pathway through KEGG orthologs, so not all of it need apply to this organism.

## Further reactions
- Phenylacetyl-CoA <=> 2-(1,2-Epoxy-1,2-dihydrophenyl)acetyl-CoA. Phenylacetyl-CoA + Oxygen + NADPH + H+ <=> 2-(1,2-Epoxy-1,2-dihydrophenyl)acetyl-CoA + H2O + NADP+ (R09838, EC 1.14.13.149). Catalysed by ring-1,2-phenylacetyl-CoA epoxidase subunit PaaA: Sros_3765.
- 2-(1,2-Epoxy-1,2-dihydrophenyl)acetyl-CoA <=> 2-Oxepin-2(3H)-ylideneacetyl-CoA (R09837, EC 5.3.3.18). Catalysed by 2-(1,2-epoxy-1,2-dihydrophenyl)acetyl-CoA isomerase: Sros_8421.
- 3-Oxo-5,6-dehydrosuberyl-CoA <=> 5-Carboxy-2-pentenoyl-CoA. 3-Oxo-5,6-dehydrosuberyl-CoA + CoA <=> 5-Carboxy-2-pentenoyl-CoA + Acetyl-CoA (R09839, EC 2.3.1.223). Catalysed by 2-(1,2-epoxy-1,2-dihydrophenyl)acetyl-CoA isomerase: Sros_8421.
- 5-Carboxy-2-pentenoyl-CoA <=> (3S)-3-Hydroxyadipyl-CoA. 5-Carboxy-2-pentenoyl-CoA + H2O <=> (3S)-3-Hydroxyadipyl-CoA (R06942, EC 4.2.1.17). Catalysed by enoyl-CoA hydratase: Sros_8123, Sros_8352.
- (3S)-3-Hydroxyadipyl-CoA <=> 3-Oxoadipyl-CoA. (3S)-3-Hydroxyadipyl-CoA + NAD+ <=> 3-Oxoadipyl-CoA + NADH + H+ (R06941, EC 1.1.1.157). Catalysed by 3-hydroxybutyryl-CoA dehydrogenase: Sros_1689.
- 3-Oxoadipyl-CoA <=> Succinyl-CoA. Succinyl-CoA + Acetyl-CoA <=> CoA + 3-Oxoadipyl-CoA (R00829, EC 2.3.1.16). Catalysed by acetyl-CoA acyltransferase: Sros_1054, Sros_2056, Sros_8201, Sros_3621, Sros_6729.
- 5,10-Methylenetetrahydromethanopterin <=> 5-Methyl-5,6,7,8-tetrahydromethanopterin. 5,10-Methylenetetrahydromethanopterin + Reduced coenzyme F420 <=> 5-Methyl-5,6,7,8-tetrahydromethanopterin + Coenzyme F420 (R04464, EC 1.5.98.2). Catalysed by 5,10-methylenetetrahydromethanopterin reductase: Sros_4162.
- Acetate <=> Acetyl-CoA. ATP + Acetate + CoA <=> AMP + Diphosphate + Acetyl-CoA (R00235, EC 6.2.1.1). Catalysed by acetyl-CoA synthetase: Sros_0477.
- 10-Formyltetrahydrofolate <=> 5,10-Methenyltetrahydrofolate. 5,10-Methenyltetrahydrofolate + H2O <=> 10-Formyltetrahydrofolate + H+ (R01655, EC 3.5.4.9). Catalysed by methylenetetrahydrofolate dehydrogenase (NADP+) / methenyltetrahydrofolate cyclohydrolase: Sros_0348, Sros_1250.
- 5,10-Methenyltetrahydrofolate <=> 5,10-Methylenetetrahydrofolate. 5,10-Methylenetetrahydrofolate + NADP+ <=> 5,10-Methenyltetrahydrofolate + NADPH (R01220, EC 1.5.1.5). Catalysed by methylenetetrahydrofolate dehydrogenase (NADP+) / methenyltetrahydrofolate cyclohydrolase: Sros_0348, Sros_1250.
- 5,10-Methylenetetrahydrofolate <=> 5-Methyltetrahydrofolate. 5-Methyltetrahydrofolate + NAD+ <=> 5,10-Methylenetetrahydrofolate + NADH + H+ (R07168, EC 1.5.1.54). Catalysed by methylenetetrahydrofolate reductase (NADH): Sros_2788.
- Maleamate <=> Maleic acid. Maleic acid + Ammonia <=> Maleamate + H2O (R03540, EC 3.5.1.107). Catalysed by maleamate amidohydrolase: Sros_6622.
- Maleic acid <=> Fumarate (R01087, EC 5.2.1.1). Catalysed by maleate isomerase: Sros_6615.
- (2R)-3-Sulfolactate <=> 3-Sulfopyruvate. (2R)-3-Sulfolactate + NAD+ <=> 3-Sulfopyruvate + NADH + H+ (R07136, EC 1.1.1.37). Catalysed by malate dehydrogenase: Sros_1259.
- L-Aspartate <=> 4-Phospho-L-aspartate. ATP + L-Aspartate <=> ADP + 4-Phospho-L-aspartate (R00480, EC 2.7.2.4). Catalysed by aspartate kinase: Sros_9311.
- 4-Phospho-L-aspartate <=> L-Aspartate 4-semialdehyde. L-Aspartate 4-semialdehyde + Orthophosphate + NADP+ <=> 4-Phospho-L-aspartate + NADPH + H+ (R02291, EC 1.2.1.11). Catalysed by aspartate-semialdehyde dehydrogenase: Sros_9310.
- 2-Hydroxycyclohexane-1-carbonyl-CoA <=> 2-Oxocyclohexane-1-carbonyl-CoA. 2-Hydroxycyclohexane-1-carbonyl-CoA + NAD+ <=> 2-Oxocyclohexane-1-carbonyl-CoA + NADH + H+ (R05582, EC 1.1.1.-). Catalysed by 2-hydroxycyclohexanecarboxyl-CoA dehydrogenase: Sros_1997, Sros_5485.
- L-Ribulose 5-phosphate <=> D-Xylulose 5-phosphate (R05850, EC 5.1.3.4). Catalysed by L-ribulose-5-phosphate 4-epimerase: Sros_6218.
- 2-Dehydro-3-deoxy-D-gluconate <=> 2-Dehydro-3-deoxy-6-phospho-D-gluconate. ATP + 2-Dehydro-3-deoxy-D-gluconate <=> ADP + 2-Dehydro-3-deoxy-6-phospho-D-gluconate (R01541, EC 2.7.1.45). Catalysed by 2-dehydro-3-deoxygluconokinase: Sros_7727.
- 3-Oxopropanoate <=> Acetyl-CoA. 3-Oxopropanoate + CoA + NAD+ <=> Acetyl-CoA + CO2 + NADH + H+ (R00705, EC 1.2.1.18, 1.2.1.27). Catalysed by malonate-semialdehyde dehydrogenase (acetylating) / methylmalonate-semialdehyde dehydrogenase: Sros_1948.
- 3-Oxopropanoate <=> Acetyl-CoA. 3-Oxopropanoate + CoA + NADP+ <=> Acetyl-CoA + CO2 + NADPH + H+ (R00706, EC 1.2.1.18). Catalysed by malonate-semialdehyde dehydrogenase (acetylating) / methylmalonate-semialdehyde dehydrogenase: Sros_1948.
- D-Fructose 6-phosphate <=> D-Fructose 1,6-bisphosphate. ATP + D-Fructose 6-phosphate <=> ADP + D-Fructose 1,6-bisphosphate (R00756, EC 2.7.1.11). Catalysed by ATP-dependent phosphofructokinase / diphosphate-dependent phosphofructokinase: Sros_2755.
- 2-Oxo-2,3-dihydrofuran-5-acetate <=> 3-Oxoadipate. 2-Oxo-2,3-dihydrofuran-5-acetate + H2O <=> 3-Oxoadipate (R02991, EC 3.1.1.24). Catalysed by 3-oxoadipate enol-lactonase: Sros_3546, Sros_5281.
- Thiosulfate <=> Tetrathionate. 2 Thiosulfate + Decylubiquinone <=> Tetrathionate + Decylubiquinol (R07177, EC 1.8.5.2). Catalysed by thiosulfate dehydrogenase (quinone) large subunit: Sros_3522.
- (Z)-But-2-ene-1,2,3-tricarboxylate <=> (2S,3R)-3-Hydroxybutane-1,2,3-tricarboxylate. (2S,3R)-3-Hydroxybutane-1,2,3-tricarboxylate <=> (Z)-But-2-ene-1,2,3-tricarboxylate + H2O (R04425, EC 4.2.1.99). Catalysed by aconitate hydratase A / 2-methylisocitrate dehydratase: Sros_6743.
- Acetaldehyde <=> Acetate. Acetaldehyde + NAD+ + H2O <=> Acetate + NADH + H+ (R00710, EC 1.2.1.3). Catalysed by aldehyde dehydrogenase (NAD+): Sros_0778, Sros_7323, Sros_7969.
- Glycolate <=> Glyoxylate. Glycolate + Oxygen <=> Glyoxylate + Hydrogen peroxide (R00475, EC 1.1.3.15). Catalysed by glycolate dehydrogenase FAD-linked subunit: Sros_2260, Sros_6354; glycolate dehydrogenase FAD-binding subunit: Sros_2259; glycolate dehydrogenase iron-sulfur subunit: Sros_2258.
- Glycolate <=> Glyoxylate. Glycolate + Acceptor <=> Glyoxylate + Reduced acceptor (R00476, EC 1.1.99.14). Catalysed by glycolate dehydrogenase FAD-linked subunit: Sros_2260, Sros_6354; glycolate dehydrogenase FAD-binding subunit: Sros_2259; glycolate dehydrogenase iron-sulfur subunit: Sros_2258.
- Fumarate + Acetoacetate <=> 4-Fumarylacetoacetate. Acetoacetate + Fumarate <=> 4-Fumarylacetoacetate + H2O (R01364, EC 3.7.1.2). Catalysed by fumarylacetoacetase: Sros_8847.
- (S)-Malate <=> Glyoxylate. (S)-Malate + CoA <=> Acetyl-CoA + H2O + Glyoxylate (R00472, EC 2.3.3.9). Catalysed by malate synthase: Sros_2261.
- Pyruvate <=> Phosphoenolpyruvate. ATP + Pyruvate <=> ADP + Phosphoenolpyruvate (R00200, EC 2.7.1.40). Catalysed by pyruvate kinase: Sros_2953.
- Phosphoenolpyruvate <=> Enolpyruvoyl-2-diphospho-5'-guanosine. Phosphoenolpyruvate + GTP <=> Enolpyruvoyl-2-diphospho-5'-guanosine + Diphosphate (R12646, EC 2.7.7.105). Catalysed by 2-phospho-L-lactate/phosphoenolpyruvate guanylyltransferase: Sros_8012.
- Enolpyruvoyl-2-diphospho-5'-guanosine + 7,8-Didemethyl-8-hydroxy-5-deazariboflavin <=> Dehydro coenzyme F420-0. Enolpyruvoyl-2-diphospho-5'-guanosine + 7,8-Didemethyl-8-hydroxy-5-deazariboflavin <=> GMP + Dehydro coenzyme F420-0 (R12648, EC 2.7.8.28). Catalysed by LPPG:FO 2-phospho-L-lactate transferase: Sros_1380.
- Dehydro coenzyme F420-0 <=> Coenzyme F420-0. Coenzyme F420-0 + FMN <=> Dehydro coenzyme F420-0 + Reduced FMN (R12720, EC 1.3.8.17). Catalysed by dehydro coenzyme F420 reductase / coenzyme F420-0:L-glutamate ligase / coenzyme F420-1:gamma-L-glutamate ligase: Sros_1379.
- Pyruvate <=> Acetyl-CoA. Pyruvate + CoA + NAD+ <=> Acetyl-CoA + CO2 + NADH + H+ (R00209, EC 1.2.1.104). Catalysed by pyruvate dehydrogenase E1 component: Sros_7043; dihydrolipoyl dehydrogenase: Sros_0616, Sros_2645; pyruvate dehydrogenase E2 component (dihydrolipoyllysine-residue acetyltransferase): Sros_2644.
- Succinate semialdehyde <=> Succinate. Succinate semialdehyde + NAD+ + H2O <=> Succinate + NADH + H+ (R00713, EC 1.2.1.16). Catalysed by succinate-semialdehyde dehydrogenase / glutarate-semialdehyde dehydrogenase: Sros_1175, Sros_3924, Sros_5743.
- Succinate semialdehyde <=> Succinate. Succinate semialdehyde + NADP+ + H2O <=> Succinate + NADPH + H+ (R00714, EC 1.2.1.16, 1.2.1.79). Catalysed by succinate-semialdehyde dehydrogenase / glutarate-semialdehyde dehydrogenase: Sros_1175, Sros_3924, Sros_5743.
- (S)-3-Hydroxybutanoyl-CoA <=> Acetoacetyl-CoA. (S)-3-Hydroxybutanoyl-CoA + NADP+ <=> Acetoacetyl-CoA + NADPH + H+ (R01976, EC 1.1.1.157). Catalysed by 3-hydroxybutyryl-CoA dehydrogenase: Sros_1689.
- Oxaloacetate <=> Phosphoenolpyruvate. GTP + Oxaloacetate <=> GDP + Phosphoenolpyruvate + CO2 (R00431, EC 4.1.1.32). Catalysed by phosphoenolpyruvate carboxykinase (GTP): Sros_8530.
- Oxaloacetate <=> Phosphoenolpyruvate. ITP + Oxaloacetate <=> IDP + Phosphoenolpyruvate + CO2 (R00726, EC 4.1.1.32). Catalysed by phosphoenolpyruvate carboxykinase (GTP): Sros_8530.
- Adipate semialdehyde <=> Adipate. Adipate semialdehyde + NADP+ + H2O <=> Adipate + NADPH + H+ (R05099, EC 1.2.1.4). Catalysed by NADP-dependent aldehyde dehydrogenase: Sros_1486.
- L-Glutamate <=> L-Glutamine. 2 L-Glutamate + NADP+ <=> L-Glutamine + 2-Oxoglutarate + NADPH + H+ (R00114, EC 1.4.1.13). Catalysed by glutamate synthase (NADPH) large chain: Sros_2949; glutamate synthase (NADPH) small chain: Sros_2950.
- L-Glutamate <=> 2-Oxoglutarate. L-Glutamate + NAD+ + H2O <=> 2-Oxoglutarate + Ammonia + NADH + H+ (R00243, EC 1.4.1.2, 1.4.1.3). Catalysed by glutamate dehydrogenase (NAD(P)+): Sros_2327; glutamate dehydrogenase: Sros_1449.
- 2-Oxoglutarate <=> Succinyl-CoA. 2-Oxoglutarate + CoA + NAD+ <=> Succinyl-CoA + CO2 + NADH + H+ (R08549, EC 1.2.1.105). Catalysed by dihydrolipoyl dehydrogenase: Sros_0616, Sros_2645; 2-oxoglutarate dehydrogenase E2 component (dihydrolipoamide succinyltransferase): Sros_2207, Sros_6845; multifunctional 2-oxoglutarate metabolism enzyme: Sros_8284.
- 4-Aminobutanoate <=> Succinate semialdehyde. 4-Aminobutanoate + 2-Oxoglutarate <=> Succinate semialdehyde + L-Glutamate (R01648, EC 2.6.1.19). Catalysed by 4-aminobutyrate aminotransferase: Sros_1947; 4-aminobutyrate aminotransferase / (S)-3-amino-2-methylpropionate transaminase / 5-aminovalerate transaminase: Sros_1956.
- L-Glutamate <=> L-Glutamyl-tRNA(Glu). tRNA(Glu) + L-Glutamate + ATP <=> L-Glutamyl-tRNA(Glu) + Diphosphate + AMP (R05578, EC 6.1.1.17). Catalysed by glutamyl-tRNA synthetase: Sros_8025.
- L-Glutamyl-tRNA(Glu) <=> (S)-4-Amino-5-oxopentanoate. L-Glutamyl-tRNA(Glu) + NADPH + H+ <=> (S)-4-Amino-5-oxopentanoate + tRNA(Glu) + NADP+ (R04109, EC 1.2.1.70). Catalysed by glutamyl-tRNA reductase: Sros_0548.
- (S)-4-Amino-5-oxopentanoate <=> 5-Aminolevulinate. 5-Aminolevulinate <=> (S)-4-Amino-5-oxopentanoate (R02272, EC 5.4.3.8). Catalysed by glutamate-1-semialdehyde 2,1-aminomutase: Sros_0556, Sros_3086, Sros_5894.
- 5-Aminolevulinate <=> Porphobilinogen. 2 5-Aminolevulinate <=> Porphobilinogen + 2 H2O (R00036, EC 4.2.1.24). Catalysed by porphobilinogen synthase: Sros_0551.
- Porphobilinogen <=> Hydroxymethylbilane. 4 Porphobilinogen + H2O <=> Hydroxymethylbilane + 4 Ammonia (R00084, EC 2.5.1.61). Catalysed by hydroxymethylbilane synthase: Sros_0549.
- Hydroxymethylbilane <=> Uroporphyrinogen III. Hydroxymethylbilane <=> Uroporphyrinogen III + H2O (R03165, EC 4.2.1.75). Catalysed by uroporphyrinogen-III synthase: Sros_5922; uroporphyrinogen III methyltransferase / synthase: Sros_0550.
- Uroporphyrinogen III <=> Precorrin 2. 2 S-Adenosyl-L-methionine + Uroporphyrinogen III <=> 2 S-Adenosyl-L-homocysteine + Precorrin 2 (R03194, EC 2.1.1.107). Catalysed by uroporphyrin-III C-methyltransferase / precorrin-2 dehydrogenase / sirohydrochlorin ferrochelatase: Sros_7364; uroporphyrinogen III methyltransferase / synthase: Sros_0550.
- Precorrin 2 <=> Sirohydrochlorin. Precorrin 2 + NAD+ <=> Sirohydrochlorin + NADH + H+ (R03947, EC 1.3.1.76). Catalysed by uroporphyrin-III C-methyltransferase / precorrin-2 dehydrogenase / sirohydrochlorin ferrochelatase: Sros_7364.
- Isocitrate <=> Glyoxylate. Isocitrate <=> Succinate + Glyoxylate (R00479, EC 4.1.3.1). Catalysed by isocitrate/methylisocitrate lyase: Sros_3449.
- 3-Phospho-D-glycerate <=> 3-Phosphonooxypyruvate. 3-Phospho-D-glycerate + NAD+ <=> 3-Phosphonooxypyruvate + NADH + H+ (R01513, EC 1.1.1.95). Catalysed by D-3-phosphoglycerate dehydrogenase / 2-oxoglutarate reductase: Sros_8047, Sros_8241.
- D-Fructose 6-phosphate <=> D-Erythrose 4-phosphate. D-Fructose 6-phosphate + Orthophosphate <=> Acetyl phosphate + D-Erythrose 4-phosphate + H2O (R00761, EC 4.1.2.22). Catalysed by xylulose-5-phosphate/fructose-6-phosphate phosphoketolase: Sros_5418.
- D-Fructose 6-phosphate <=> D-Fructose 1,6-bisphosphate. Diphosphate + D-Fructose 6-phosphate <=> Orthophosphate + D-Fructose 1,6-bisphosphate (R00764, EC 2.7.1.90). Catalysed by ATP-dependent phosphofructokinase / diphosphate-dependent phosphofructokinase: Sros_2755.
- D-Ribose 5-phosphate <=> 5-Phospho-alpha-D-ribose 1-diphosphate. ATP + D-Ribose 5-phosphate <=> AMP + 5-Phospho-alpha-D-ribose 1-diphosphate (R01049, EC 2.7.6.1). Catalysed by ribose-phosphate pyrophosphokinase: Sros_0733, Sros_8607.
- Hydrogen sulfide + O-Acetyl-L-serine <=> Acetate + L-Cysteine. O-Acetyl-L-serine + Hydrogen sulfide <=> L-Cysteine + Acetate (R00897, EC 2.5.1.47). Catalysed by cysteine synthase: Sros_7984.
- L-Serine <=> 5,10-Methylenetetrahydromethanopterin. L-Serine + 5,6,7,8-Tetrahydromethanopterin <=> 5,10-Methylenetetrahydromethanopterin + Glycine + H2O (R09099, EC 2.1.2.1). Catalysed by glycine hydroxymethyltransferase: Sros_1661, Sros_3925, Sros_6691.
- 2-Phospho-D-glycerate <=> 3-Phospho-D-glycerate (R01518, EC 5.4.2.11). Catalysed by 2,3-bisphosphoglycerate-dependent phosphoglycerate mutase: Sros_0958.
- alpha-D-Glucose 6-phosphate <=> beta-D-Fructose 6-phosphate (R02740, EC 5.3.1.9). Catalysed by glucose-6-phosphate isomerase: Sros_6015; glucose/mannose-6-phosphate isomerase: Sros_1389.
- Homogentisate <=> 4-Maleylacetoacetate. Homogentisate + Oxygen <=> 4-Maleylacetoacetate (R02519, EC 1.13.11.5). Catalysed by homogentisate 1,2-dioxygenase: Sros_8845.
- Maleylpyruvate <=> 3-Fumarylpyruvate (R03868, EC 5.2.1.4). Catalysed by maleylpyruvate isomerase: Sros_6046.
- 3,4-Dihydroxybenzoate <=> 3-Carboxy-cis,cis-muconate. 3,4-Dihydroxybenzoate + Oxygen <=> 3-Carboxy-cis,cis-muconate (R01631, EC 1.13.11.3). Catalysed by protocatechuate 3,4-dioxygenase, alpha subunit: Sros_7608; protocatechuate 3,4-dioxygenase, beta subunit: Sros_7609.
- Formate <=> CO2. Formate + NAD+ <=> H+ + CO2 + NADH (R00519, EC 1.17.1.9). Catalysed by formate dehydrogenase major subunit: Sros_3728; formate dehydrogenase iron-sulfur subunit: Sros_3729.
- 4-Hydroxybenzoate <=> 3,4-Dihydroxybenzoate. 4-Hydroxybenzoate + Oxygen + NADPH + H+ <=> 3,4-Dihydroxybenzoate + NADP+ + H2O (R01298, EC 1.14.13.2). Catalysed by p-hydroxybenzoate 3-monooxygenase: Sros_7610.
- Formaldehyde <=> Formate. Formaldehyde + NAD+ + H2O <=> Formate + NADH + H+ (R00604, EC 1.2.1.46). Catalysed by glutathione-independent formaldehyde dehydrogenase: Sros_3740.
- S-(Hydroxymethyl)glutathione <=> S-Formylglutathione. S-(Hydroxymethyl)glutathione + NAD+ <=> S-Formylglutathione + NADH + H+ (R06983, EC 1.1.1.284). Catalysed by S-(hydroxymethyl)glutathione dehydrogenase / alcohol dehydrogenase: Sros_1978, Sros_8254.
- D-Gluconic acid <=> 6-Phospho-D-gluconate. ATP + D-Gluconic acid <=> ADP + 6-Phospho-D-gluconate (R01737, EC 2.7.1.12). Catalysed by gluconokinase: Sros_3976.
- L-Aspartate 4-semialdehyde <=> (2S,4S)-4-Hydroxy-2,3,4,5-tetrahydrodipicolinate. L-Aspartate 4-semialdehyde + Pyruvate <=> (2S,4S)-4-Hydroxy-2,3,4,5-tetrahydrodipicolinate + H2O (R10147, EC 4.3.3.7). Catalysed by 4-hydroxy-tetrahydrodipicolinate synthase: Sros_2168, Sros_2367, Sros_2475, Sros_6246, Sros_7523.
- L-2,4-Diaminobutanoate <=> 1,3-Diaminopropane. L-2,4-Diaminobutanoate <=> 1,3-Diaminopropane + CO2 (R07650, EC 4.1.1.86). Catalysed by L-2,4-diaminobutyrate decarboxylase: Sros_1177.
- 3-Oxopimeloyl-CoA <=> Glutaryl-CoA. 3-Oxopimeloyl-CoA + CoA <=> Glutaryl-CoA + Acetyl-CoA (R05586, EC 2.3.1.16). Catalysed by acetyl-CoA acyltransferase: Sros_1054, Sros_2056, Sros_8201, Sros_3621, Sros_6729.
- Xanthine <=> Urate. Xanthine + NAD+ + H2O <=> Urate + NADH + H+ (R02103, EC 1.17.1.4). Catalysed by xanthine dehydrogenase YagR molybdenum-binding subunit: Sros_3741, Sros_5622; xanthine dehydrogenase YagS FAD-binding subunit: Sros_3742, Sros_5621; xanthine dehydrogenase YagT iron-sulfur-binding subunit: Sros_3743.
- Urate <=> 5-Hydroxyisourate. Urate + Oxygen + H2O <=> 5-Hydroxyisourate + Hydrogen peroxide (R02106, EC 1.7.3.3). Catalysed by urate oxidase: Sros_2773.
- 5-Hydroxyisourate <=> 5-Hydroxy-2-oxo-4-ureido-2,5-dihydro-1H-imidazole-5-carboxylate. 5-Hydroxyisourate + H2O <=> 5-Hydroxy-2-oxo-4-ureido-2,5-dihydro-1H-imidazole-5-carboxylate (R06601, EC 3.5.2.17). Catalysed by 5-hydroxyisourate hydrolase: Sros_2772, Sros_3793.
- 5-Hydroxy-2-oxo-4-ureido-2,5-dihydro-1H-imidazole-5-carboxylate <=> (S)-Allantoin. 5-Hydroxy-2-oxo-4-ureido-2,5-dihydro-1H-imidazole-5-carboxylate <=> (S)-Allantoin + CO2 (R06604, EC 4.1.1.97). Catalysed by 2-oxo-4-hydroxy-4-carboxy-5-ureidoimidazoline decarboxylase: Sros_2771.
- (S)-Allantoin <=> Allantoate. (S)-Allantoin + H2O <=> Allantoate (R02425, EC 3.5.2.5). Catalysed by allantoinase: Sros_2778, Sros_4856.
- Allantoate <=> (S)-Ureidoglycolate + Urea. Allantoate + H2O <=> (S)-Ureidoglycolate + Urea (R02422, EC 3.5.3.4). Catalysed by allantoicase: Sros_2779, Sros_4857.
- Urea <=> HCO3- + Ammonia. Urea + 2 H2O <=> HCO3- + 2 Ammonia (R13420, EC 3.5.1.5). Catalysed by urease subunit alpha: Sros_2715, Sros_2767, Sros_6168; urease subunit beta: Sros_2714; urease subunit gamma: Sros_2712; urease subunit gamma/beta: Sros_2768, Sros_6167.
- Ammonia <=> L-Glutamine. ATP + L-Glutamate + Ammonia <=> ADP + Orthophosphate + L-Glutamine (R00253, EC 6.3.1.2). Catalysed by glutamine synthetase: Sros_1760, Sros_2040, Sros_2611, Sros_2629, Sros_2916, Sros_7497, Sros_7851.
- (S)-Allantoin <=> (R)(-)-Allantoin (R03925, EC 5.1.99.3). Catalysed by allantoin racemase: Sros_4855.
- 1,3,7-Trimethyluric acid <=> 3,6,8-Trimethylallantoin. 1,3,7-Trimethyluric acid + Oxygen + 2 H2O <=> 3,6,8-Trimethylallantoin + CO2 + Hydrogen peroxide (R07981, EC 1.7.3.3). Catalysed by urate oxidase: Sros_2773.
- Acrylic acid <=> Propenoyl-CoA. Acetyl-CoA + Acrylic acid <=> Acetate + Propenoyl-CoA (R05509, EC 2.8.3.12). Catalysed by glutaconate CoA-transferase, subunit A: Sros_7928; glutaconate CoA-transferase, subunit B: Sros_7929.
- Acrylic acid <=> Acrylamide. Acrylic acid + Ammonia <=> Acrylamide + H2O (R05551, EC 3.5.1.4). Catalysed by amidase: Sros_0781, Sros_2905, Sros_7330.
- 3'-Phosphoadenylyl sulfate <=> Adenylyl sulfate. 3'-Phosphoadenylyl sulfate + H2O <=> Adenylyl sulfate + Orthophosphate (R00508, EC 3.1.3.7). Catalysed by 3'(2'), 5'-bisphosphate nucleotidase: Sros_8602; bifunctional oligoribonuclease and PAP phosphatase NrnA: Sros_2119.
- O-Succinyl-L-homoserine + Hydrogen sulfide <=> L-Homocysteine + Succinate (R01288, EC 2.5.1.48). Catalysed by cystathionine gamma-synthase: Sros_8563.
- Hydrogen sulfide <=> Sulfite. Sulfite + 3 NADH + 3 H+ <=> Hydrogen sulfide + 3 NAD+ + 3 H2O (R10146). Catalysed by anaerobic sulfite reductase subunit B: Sros_4824.
- Methanethiol <=> Hydrogen sulfide. Methanethiol + Oxygen + H2O <=> Hydrogen sulfide + Formaldehyde + Hydrogen peroxide (R01851, EC 1.8.3.4). Catalysed by methanethiol oxidase: Sros_7220.
- Thiosulfate <=> Sulfite. Thiosulfate + Cyanide ion <=> Sulfite + Thiocyanate (R01931, EC 2.8.1.1). Catalysed by thiosulfate/3-mercaptopyruvate sulfurtransferase: Sros_0902, Sros_7064, Sros_7584.
- Parapyruvate <=> Pyruvate. Parapyruvate <=> 2 Pyruvate (R00008, EC 4.1.3.17). Catalysed by 4-hydroxy-4-methyl-2-oxoglutarate aldolase: Sros_9409.
- Carbamoyl phosphate <=> Ammonia + CO2. ATP + Ammonia + HCO3- <=> ADP + Carbamoyl phosphate + H2O (R00150, EC 2.7.2.2). Catalysed by carbamate kinase: Sros_2798, Sros_6542.
- D-Glucose 1-phosphate <=> UDP-glucose. UTP + D-Glucose 1-phosphate <=> Diphosphate + UDP-glucose (R00289, EC 2.7.7.9). Catalysed by UTP--glucose-1-phosphate uridylyltransferase: Sros_8649.
- UDP-glucose <=> UDP-glucuronate. UDP-glucose + H2O + 2 NAD+ <=> UDP-glucuronate + 2 NADH + 2 H+ (R00286, EC 1.1.1.22). Catalysed by UDPglucose 6-dehydrogenase: Sros_1344, Sros_2368.
- 4-Carboxy-4-hydroxy-2-oxoadipate <=> Pyruvate + Oxaloacetate. 4-Carboxy-4-hydroxy-2-oxoadipate <=> Oxaloacetate + Pyruvate (R00350, EC 4.1.3.17). Catalysed by 4-hydroxy-4-methyl-2-oxoglutarate aldolase: Sros_9409.
- O-Phospho-L-serine <=> L-Serine. O-Phospho-L-serine + H2O <=> L-Serine + Orthophosphate (R00582, EC 3.1.3.3). Catalysed by phosphoserine phosphatase: Sros_0500.
- Ethanol <=> Acetaldehyde. Ethanol + NAD+ <=> Acetaldehyde + NADH + H+ (R00754, EC 1.1.1.1). Catalysed by alcohol dehydrogenase: Sros_4357, Sros_6280; S-(hydroxymethyl)glutathione dehydrogenase / alcohol dehydrogenase: Sros_1978, Sros_8254; alcohol dehydrogenase, propanol-preferring: Sros_4103.
- D-Fructose 1-phosphate <=> Glycerone phosphate. D-Fructose 1-phosphate <=> Glycerone phosphate + D-Glyceraldehyde (R02568, EC 4.1.2.13). Catalysed by fructose-bisphosphate aldolase, class II: Sros_0391, Sros_1163.
- D-Glucose 1-phosphate <=> alpha-D-Glucose. D-Glucose 1-phosphate + H2O <=> alpha-D-Glucose + Orthophosphate (R00947, EC 3.1.3.10). Catalysed by glucose-1-phosphatase: Sros_1436, Sros_4958.
- alpha-D-Glucose <=> beta-D-Glucose (R01602, EC 5.1.3.3). Catalysed by aldose 1-epimerase: Sros_1503, Sros_3303.
- D-Glucono-1,5-lactone <=> D-Gluconic acid. D-Glucono-1,5-lactone + H2O <=> D-Gluconic acid (R01519, EC 3.1.1.17). Catalysed by gluconolactonase: Sros_9336.
- beta-D-Glucose <=> beta-D-Glucose 6-phosphate. ATP + beta-D-Glucose <=> ADP + beta-D-Glucose 6-phosphate (R01600, EC 2.7.1.2). Catalysed by glucokinase: Sros_3372; glucokinase: Sros_2476, Sros_2701, Sros_4996, Sros_7038, Sros_8557.
- beta-D-Glucose <=> beta-D-Glucose 6-phosphate. Polyphosphate + beta-D-Glucose <=> Polyphosphate + beta-D-Glucose 6-phosphate (R02187, EC 2.7.1.63). Catalysed by polyphosphate glucokinase: Sros_6893.
- alpha-D-Glucose <=> alpha-D-Glucose 6-phosphate. ATP + alpha-D-Glucose <=> ADP + alpha-D-Glucose 6-phosphate (R01786, EC 2.7.1.2). Catalysed by glucokinase: Sros_3372; glucokinase: Sros_2476, Sros_2701, Sros_4996, Sros_7038, Sros_8557.
- alpha-D-Glucose <=> alpha-D-Glucose 6-phosphate. Polyphosphate + alpha-D-Glucose <=> Polyphosphate + alpha-D-Glucose 6-phosphate (R02189, EC 2.7.1.63). Catalysed by polyphosphate glucokinase: Sros_6893.
- D-Glucose 1-phosphate <=> alpha-D-Glucose 6-phosphate (R00959, EC 5.4.2.2). Catalysed by phosphoglucomutase: Sros_5639.
- Butanal <=> Butanoyl-CoA. Butanal + CoA + NAD+ <=> Butanoyl-CoA + NADH + H+ (R01172, EC 1.2.1.10). Catalysed by acetaldehyde dehydrogenase: Sros_9114.
- Butanoyl-CoA <=> Crotonoyl-CoA. Butanoyl-CoA + NADP+ <=> Crotonoyl-CoA + NADPH + H+ (R09738, EC 1.3.1.86). Catalysed by crotonyl-CoA reductase: Sros_8814.
- myo-Inositol <=> 2,4,6/3,5-Pentahydroxycyclohexanone. myo-Inositol + NAD+ <=> 2,4,6/3,5-Pentahydroxycyclohexanone + NADH + H+ (R01183, EC 1.1.1.18). Catalysed by myo-inositol 2-dehydrogenase / D-chiro-inositol 1-dehydrogenase: Sros_5561, Sros_8496.
- 2,4,6/3,5-Pentahydroxycyclohexanone <=> 3D-3,5/4-Trihydroxycyclohexane-1,2-dione. 2,4,6/3,5-Pentahydroxycyclohexanone <=> 3D-3,5/4-Trihydroxycyclohexane-1,2-dione + H2O (R02782, EC 4.2.1.44). Catalysed by inosose dehydratase: Sros_2490, Sros_5562, Sros_8495.
- 3D-3,5/4-Trihydroxycyclohexane-1,2-dione <=> 5-Deoxy-D-glucuronate. 3D-3,5/4-Trihydroxycyclohexane-1,2-dione + H2O <=> 5-Deoxy-D-glucuronate (R08603, EC 3.7.1.22). Catalysed by 3D-(3,5/4)-trihydroxycyclohexane-1,2-dione acylhydrolase (decyclizing): Sros_5566.

This pathway is Microbial metabolism in diverse environments - Streptosporangium roseum.
KEGG pathway sro01120
